One subsystem of AGORA2 Streptococcus pneumoniae GA07643, a genome-scale metabolic model of Streptococcus pneumoniae GA07643, version 2.01: 3 reactions and 2 genes.

1. 6, 7-Dihydropteridine Reductase, EC 1.5.1.34
   6,7-dihydrobiopterin + proton + Nicotinamide adenine dinucleotide - reduced -> Nicotinamide adenine dinucleotide + 5,6,7,8-tetrahydrobiopterin  (cytosol)
   Genes: SPAR14_RS05975

2. GTP Cyclohydrolase I, EC 3.5.4.16
   GTP + Water -> 7,8-dihydroneopterin 3-triphosphate(4-) + Formate + proton  (cytosol)
   Genes: 760755.3.254_1.peg

3. NADPH:6, 7-Dihydropteridine Oxidoreductase Ec:1.5.1.34
   6,7-dihydrobiopterin + proton + Nicotinamide adenine dinucleotide phosphate - reduced -> Nicotinamide adenine dinucleotide phosphate + 5,6,7,8-tetrahydrobiopterin  (cytosol)
   Genes: SPAR14_RS05975

Subsystem: Tetrahydrobiopterin metabolism